# Monobactam biosynthesis - Acinetobacter baumannii TCDC-AB0715
KEGG pathway abd00261
Organism: Acinetobacter baumannii TCDC-AB0715 (Prokaryotes > Bacteria > other Gammaproteobacteria > Acinetobacter)
Genes are placed on KEGG's reference pathway by orthology. The organism may not use every step.
Class: Metabolism > Biosynthesis of other secondary metabolites

[Reactions]
- L-Aspartate => 4-Phospho-L-aspartate. ATP + L-Aspartate <=> ADP + 4-Phospho-L-aspartate (R00480, EC 2.7.2.4). Catalysed by aspartate kinase: ABTW07_1340.
- Sulfate => Adenylyl sulfate. ATP + Sulfate <=> Diphosphate + Adenylyl sulfate (R00529, EC 2.7.7.4). Catalysed by sulfate adenylyltransferase subunit 1: ABTW07_1091; sulfate adenylyltransferase subunit 2: ABTW07_1090.
- Pyruvate + L-Aspartate 4-semialdehyde => (2S,4S)-4-Hydroxy-2,3,4,5-tetrahydrodipicolinate. L-Aspartate 4-semialdehyde + Pyruvate <=> (2S,4S)-4-Hydroxy-2,3,4,5-tetrahydrodipicolinate + H2O (R10147, EC 4.3.3.7). Catalysed by 4-hydroxy-tetrahydrodipicolinate synthase: dapA (ABTW07_3825), ABTW07_0221, ABTW07_1000.
- (2S,4S)-4-Hydroxy-2,3,4,5-tetrahydrodipicolinate => 2,3,4,5-Tetrahydrodipicolinate. 2,3,4,5-Tetrahydrodipicolinate + NAD+ + H2O <=> (2S,4S)-4-Hydroxy-2,3,4,5-tetrahydrodipicolinate + NADH + H+ (R04198, EC 1.17.1.8). Catalysed by 4-hydroxy-tetrahydrodipicolinate reductase: ABTW07_3847.
- (2S,4S)-4-Hydroxy-2,3,4,5-tetrahydrodipicolinate => 2,3,4,5-Tetrahydrodipicolinate. 2,3,4,5-Tetrahydrodipicolinate + NADP+ + H2O <=> (2S,4S)-4-Hydroxy-2,3,4,5-tetrahydrodipicolinate + NADPH + H+ (R04199, EC 1.17.1.8). Catalysed by 4-hydroxy-tetrahydrodipicolinate reductase: ABTW07_3847.

[Other genes on the map]
- asd (ABTW07_0468): aspartate-semialdehyde dehydrogenase [K00133; EC 1.2.1.11]
